Limosilactobacillus_vaginalis_MAG_02__testmultiplegenomes.RAST.fbamodel (TheMEMOLab/SalmonMicrobialGenomeAtlas_SMGA): Transport
Organism: Limosilactobacillus vaginalis
110 reactions and 60 genes.
The model file names no subsystems; reactions are grouped by the subsystem or pathway that their identifiers have in BiGG, VMH, KEGG or MetaCyc, so a group may be only a fragment of its pathway.

- 2 H+ [cytosol_0] + H2 [cytosol_0] + Ubiquinone-8 [cytosol_0] → 2 H+ [extracellular_0] + Ubiquinol-8 [cytosol_0]. hydrogenase (ubiquinone-8: 2 protons) (periplasm) (EC 1.18.99.1), encoded by Limosilactobacillus_vaginalis_MAG_02__testmultiplegenomes.RAST.CDS.1200.
- H2O [cytosol_0] + ATP [cytosol_0] + Phosphate [extracellular_0] → ADP [cytosol_0] + 2 Phosphate [cytosol_0] + H+ [cytosol_0]. phosphate transporting ATPase (EC 3.6.3.27, 3.A.1.7.-, 7.3.2.1), encoded by (Limosilactobacillus_vaginalis_MAG_02__testmultiplegenomes.RAST.CDS.610 or Limosilactobacillus_vaginalis_MAG_02__testmultiplegenomes.RAST.CDS.611) or Limosilactobacillus_vaginalis_MAG_02__testmultiplegenomes.RAST.CDS.612 or Limosilactobacillus_vaginalis_MAG_02__testmultiplegenomes.RAST.CDS.614 or Limosilactobacillus_vaginalis_MAG_02__testmultiplegenomes.RAST.CDS.255 or Limosilactobacillus_vaginalis_MAG_02__testmultiplegenomes.RAST.CDS.613.
- 2-Oxoglutarate [extracellular_0] + H+ [extracellular_0] ⇌ 2-Oxoglutarate [cytosol_0] + H+ [cytosol_0]. Transport of a ketoglutarate extracellular (EC 2.A.1.6.-), encoded by Limosilactobacillus_vaginalis_MAG_02__testmultiplegenomes.RAST.CDS.521 or Limosilactobacillus_vaginalis_MAG_02__testmultiplegenomes.RAST.CDS.974.
- D-Glucose [extracellular_0] + Phosphoenolpyruvate [cytosol_0] → Pyruvate [cytosol_0] + D-glucose-6-phosphate [cytosol_0]. D glucose transport via PEP Pyr PTS, encoded by (Limosilactobacillus_vaginalis_MAG_02__testmultiplegenomes.RAST.CDS.676 or Limosilactobacillus_vaginalis_MAG_02__testmultiplegenomes.RAST.CDS.230 or Limosilactobacillus_vaginalis_MAG_02__testmultiplegenomes.RAST.CDS.108) or (Limosilactobacillus_vaginalis_MAG_02__testmultiplegenomes.RAST.CDS.109 or Limosilactobacillus_vaginalis_MAG_02__testmultiplegenomes.RAST.CDS.931).
- Phosphoenolpyruvate [cytosol_0] + Salicin [extracellular_0] ⇌ Pyruvate [cytosol_0] + Salicin-6P [cytosol_0]. salicin transport via PEP:Pyr PTS, encoded by Limosilactobacillus_vaginalis_MAG_02__testmultiplegenomes.RAST.CDS.676 or Limosilactobacillus_vaginalis_MAG_02__testmultiplegenomes.RAST.CDS.108 or Limosilactobacillus_vaginalis_MAG_02__testmultiplegenomes.RAST.CDS.230.
- Phosphoenolpyruvate [cytosol_0] + GLUM [extracellular_0] ⇌ Pyruvate [cytosol_0] + D-Glucosamine phosphate [cytosol_0]. D-glucosamine transport via PEP:Pyr PTS, encoded by Limosilactobacillus_vaginalis_MAG_02__testmultiplegenomes.RAST.CDS.676 or Limosilactobacillus_vaginalis_MAG_02__testmultiplegenomes.RAST.CDS.230 or Limosilactobacillus_vaginalis_MAG_02__testmultiplegenomes.RAST.CDS.108.
- Phosphoenolpyruvate [cytosol_0] + D-Fructose [extracellular_0] ⇌ Pyruvate [cytosol_0] + D-fructose-1-phosphate [cytosol_0]. D-fructose transport via PEP:Pyr PTS, encoded by Limosilactobacillus_vaginalis_MAG_02__testmultiplegenomes.RAST.CDS.230 or Limosilactobacillus_vaginalis_MAG_02__testmultiplegenomes.RAST.CDS.108 or Limosilactobacillus_vaginalis_MAG_02__testmultiplegenomes.RAST.CDS.676.
- Phosphoenolpyruvate [cytosol_0] + D-Mannitol [extracellular_0] ⇌ Pyruvate [cytosol_0] + D-mannitol-1-phosphate [cytosol_0]. mannitol transport via PEP:Pyr PTS, encoded by Limosilactobacillus_vaginalis_MAG_02__testmultiplegenomes.RAST.CDS.676 or Limosilactobacillus_vaginalis_MAG_02__testmultiplegenomes.RAST.CDS.230 or Limosilactobacillus_vaginalis_MAG_02__testmultiplegenomes.RAST.CDS.108.
- Phosphoenolpyruvate [cytosol_0] + Maltose [extracellular_0] ⇌ Pyruvate [cytosol_0] + maltose-6-phosphate [cytosol_0]. maltose transport via PEP:Pyr PTS, encoded by Limosilactobacillus_vaginalis_MAG_02__testmultiplegenomes.RAST.CDS.230 or Limosilactobacillus_vaginalis_MAG_02__testmultiplegenomes.RAST.CDS.108 or Limosilactobacillus_vaginalis_MAG_02__testmultiplegenomes.RAST.CDS.676.
- Phosphoenolpyruvate [cytosol_0] + Sucrose [extracellular_0] ⇌ Pyruvate [cytosol_0] + 6-Phosphosucrose [cytosol_0]. sucrose transport via PEP:Pyr PTS, encoded by Limosilactobacillus_vaginalis_MAG_02__testmultiplegenomes.RAST.CDS.676 or Limosilactobacillus_vaginalis_MAG_02__testmultiplegenomes.RAST.CDS.230 or Limosilactobacillus_vaginalis_MAG_02__testmultiplegenomes.RAST.CDS.108.
- Phosphoenolpyruvate [cytosol_0] + Dulcose [extracellular_0] ⇌ Pyruvate [cytosol_0] + Galactitol 1-phosphate [cytosol_0]. Galactitol transport via PEP:Pyr PTS, encoded by (Limosilactobacillus_vaginalis_MAG_02__testmultiplegenomes.RAST.CDS.676 or Limosilactobacillus_vaginalis_MAG_02__testmultiplegenomes.RAST.CDS.108 or Limosilactobacillus_vaginalis_MAG_02__testmultiplegenomes.RAST.CDS.230) or Limosilactobacillus_vaginalis_MAG_02__testmultiplegenomes.RAST.CDS.1117.
- Phosphoenolpyruvate [cytosol_0] + N-Acetyl-D-glucosamine [extracellular_0] ⇌ Pyruvate [cytosol_0] + N-Acetyl-D-glucosamine 6-phosphate [cytosol_0]. N-Acetyl-D-glucosamine transport via PEP:Pyr PTS, encoded by Limosilactobacillus_vaginalis_MAG_02__testmultiplegenomes.RAST.CDS.230 or Limosilactobacillus_vaginalis_MAG_02__testmultiplegenomes.RAST.CDS.108 or Limosilactobacillus_vaginalis_MAG_02__testmultiplegenomes.RAST.CDS.676.
- Phosphoenolpyruvate [cytosol_0] + Ursin [extracellular_0] ⇌ Pyruvate [cytosol_0] + Arbutin-6P [cytosol_0]. arbutin transport via PEP:Pyr PTS, encoded by Limosilactobacillus_vaginalis_MAG_02__testmultiplegenomes.RAST.CDS.676 or Limosilactobacillus_vaginalis_MAG_02__testmultiplegenomes.RAST.CDS.230 or Limosilactobacillus_vaginalis_MAG_02__testmultiplegenomes.RAST.CDS.108.
- Phosphoenolpyruvate [cytosol_0] + Sorbitol [extracellular_0] ⇌ Pyruvate [cytosol_0] + Sorbitol 6-phosphate [cytosol_0]. D-sorbitol transport via PEP:Pyr PTS (periplasm), encoded by Limosilactobacillus_vaginalis_MAG_02__testmultiplegenomes.RAST.CDS.676 or Limosilactobacillus_vaginalis_MAG_02__testmultiplegenomes.RAST.CDS.108 or Limosilactobacillus_vaginalis_MAG_02__testmultiplegenomes.RAST.CDS.230.
- Phosphoenolpyruvate [cytosol_0] + D-Mannose [extracellular_0] ⇌ Pyruvate [cytosol_0] + D-mannose-6-phosphate [cytosol_0]. D-mannose transport via PEP:Pyr PTS, encoded by Limosilactobacillus_vaginalis_MAG_02__testmultiplegenomes.RAST.CDS.108 or Limosilactobacillus_vaginalis_MAG_02__testmultiplegenomes.RAST.CDS.230 or Limosilactobacillus_vaginalis_MAG_02__testmultiplegenomes.RAST.CDS.676.
- Phosphoenolpyruvate [cytosol_0] + TRHL [extracellular_0] ⇌ Pyruvate [cytosol_0] + Trehalose 6-phosphate [cytosol_0]. trehalose transport via PEP:Pyr PTS, encoded by Limosilactobacillus_vaginalis_MAG_02__testmultiplegenomes.RAST.CDS.676 or Limosilactobacillus_vaginalis_MAG_02__testmultiplegenomes.RAST.CDS.230 or Limosilactobacillus_vaginalis_MAG_02__testmultiplegenomes.RAST.CDS.108.
- Sulfate [extracellular_0] + H+ [extracellular_0] ⇌ Sulfate [cytosol_0] + H+ [cytosol_0]. sulfate transport in via proton symport (EC 2.A.53.-.-), encoded by Limosilactobacillus_vaginalis_MAG_02__testmultiplegenomes.RAST.CDS.142.
- O2 [extracellular_0] → O2 [cytosol_0]. O2 transport via diffusion, encoded by unknown gene.
- CO2 [extracellular_0] ⇌ CO2 [cytosol_0]. CO2 transporter via diffusion, encoded by unknown gene.
- Methane [extracellular_0] ⇌ Methane [cytosol_0]. Methane Transport, encoded by unknown gene.
- 2 H+ [cytosol_0] + Na+ [extracellular_0] ⇌ 2 H+ [extracellular_0] + Na+ [cytosol_0]. Proton sodium antiport, encoded by (Limosilactobacillus_vaginalis_MAG_02__testmultiplegenomes.RAST.CDS.657 and (Limosilactobacillus_vaginalis_MAG_02__testmultiplegenomes.RAST.CDS.5 or Limosilactobacillus_vaginalis_MAG_02__testmultiplegenomes.RAST.CDS.1078 or Limosilactobacillus_vaginalis_MAG_02__testmultiplegenomes.RAST.CDS.115 or Limosilactobacillus_vaginalis_MAG_02__testmultiplegenomes.RAST.CDS.92)) or (Limosilactobacillus_vaginalis_MAG_02__testmultiplegenomes.RAST.CDS.115 or Limosilactobacillus_vaginalis_MAG_02__testmultiplegenomes.RAST.CDS.1078 or Limosilactobacillus_vaginalis_MAG_02__testmultiplegenomes.RAST.CDS.5 or Limosilactobacillus_vaginalis_MAG_02__testmultiplegenomes.RAST.CDS.92) or (Limosilactobacillus_vaginalis_MAG_02__testmultiplegenomes.RAST.CDS.870 or Limosilactobacillus_vaginalis_MAG_02__testmultiplegenomes.RAST.CDS.874) or Limosilactobacillus_vaginalis_MAG_02__testmultiplegenomes.RAST.CDS.906.
- H2 [cytosol_0] ⇌ H2 [extracellular_0]. hydrogen transport via diffusion (extracellular to periplasm), encoded by unknown gene.
- H2O [extracellular_0] ⇌ H2O [cytosol_0]. H2Ot5, encoded by unknown gene.
- H2O [cytosol_0] + ATP [cytosol_0] + L-methionine R-oxide [extracellular_0] → ADP [cytosol_0] + Phosphate [cytosol_0] + H+ [cytosol_0] + L-methionine R-oxide [cytosol_0]. L-methionine R-oxide transport via ABC system, encoded by Limosilactobacillus_vaginalis_MAG_02__testmultiplegenomes.RAST.CDS.1063 and Limosilactobacillus_vaginalis_MAG_02__testmultiplegenomes.RAST.CDS.1064.
- H2O [cytosol_0] + ATP [cytosol_0] + Pb [cytosol_0] → ADP [cytosol_0] + Phosphate [cytosol_0] + H+ [cytosol_0] + Pb [extracellular_0]. Lead (Pb+2) ABC transporter, encoded by Limosilactobacillus_vaginalis_MAG_02__testmultiplegenomes.RAST.CDS.249 or Limosilactobacillus_vaginalis_MAG_02__testmultiplegenomes.RAST.CDS.67.
- Glycine [extracellular_0] + H+ [extracellular_0] ⇌ Glycine [cytosol_0] + H+ [cytosol_0]. glycine transport in/out via proton symport (EC 2.A.3.1.-), encoded by Limosilactobacillus_vaginalis_MAG_02__testmultiplegenomes.RAST.CDS.944.
- H2O [cytosol_0] + ATP [cytosol_0] + Cd2+ [cytosol_0] → ADP [cytosol_0] + Phosphate [cytosol_0] + H+ [cytosol_0] + Cd2+ [extracellular_0]. Cadmium translocating P type ATPase (EC 3.6.3.3, 3.6.3.46, 3.A.3.-.-), encoded by Limosilactobacillus_vaginalis_MAG_02__testmultiplegenomes.RAST.CDS.249 or Limosilactobacillus_vaginalis_MAG_02__testmultiplegenomes.RAST.CDS.67.
- H+ [extracellular_0] + Glycerol-3-phosphate [extracellular_0] ⇌ H+ [cytosol_0] + Glycerol-3-phosphate [cytosol_0]. glycerol-3-phosphate transport in via proton symport, encoded by Limosilactobacillus_vaginalis_MAG_02__testmultiplegenomes.RAST.CDS.214.
- H+ [extracellular_0] + GLCN [extracellular_0] ⇌ H+ [cytosol_0] + GLCN [cytosol_0]. D gluconate transport via proton symport reversible, encoded by Limosilactobacillus_vaginalis_MAG_02__testmultiplegenomes.RAST.CDS.313.
- L-Arginine [extracellular_0] + Ornithine [cytosol_0] ⇌ L-Arginine [cytosol_0] + Ornithine [extracellular_0]. arginine/ornithine antiporter (periplasm), encoded by Limosilactobacillus_vaginalis_MAG_02__testmultiplegenomes.RAST.CDS.763 or Limosilactobacillus_vaginalis_MAG_02__testmultiplegenomes.RAST.CDS.806 or Limosilactobacillus_vaginalis_MAG_02__testmultiplegenomes.RAST.CDS.158.
- H+ [extracellular_0] + L-Arginine [extracellular_0] ⇌ L-Arginine [cytosol_0] + H+ [cytosol_0]. ARGt2, encoded by unknown gene.
- H2O [cytosol_0] + ATP [cytosol_0] + L-Methionine [extracellular_0] → ADP [cytosol_0] + Phosphate [cytosol_0] + L-Methionine [cytosol_0] + H+ [cytosol_0]. nonpolar amino acid transporting ATPase (EC 3.6.3.22), encoded by (Limosilactobacillus_vaginalis_MAG_02__testmultiplegenomes.RAST.CDS.1063 and Limosilactobacillus_vaginalis_MAG_02__testmultiplegenomes.RAST.CDS.1064) or Limosilactobacillus_vaginalis_MAG_02__testmultiplegenomes.RAST.CDS.1065.
- H+ [extracellular_0] + L-Methionine [extracellular_0] ⇌ H+ [cytosol_0] + L-Methionine [cytosol_0]. L-methionine reversible transport via proton symport, encoded by unknown gene.
- 0.5 O2 [cytosol_0] + 2.5 H+ [cytosol_0] + Ubiquinol-8 [cytosol_0] → H2O [cytosol_0] + 2.5 H+ [extracellular_0] + Ubiquinone-8 [cytosol_0]. cytochrome oxidase bo3 (ubiquinol-8: 2.5 protons), encoded by Limosilactobacillus_vaginalis_MAG_02__testmultiplegenomes.RAST.CDS.1201 and Limosilactobacillus_vaginalis_MAG_02__testmultiplegenomes.RAST.CDS.1200.
- H+ [extracellular_0] + D-Serine [extracellular_0] ⇌ H+ [cytosol_0] + D-Serine [cytosol_0]. D serine transport via proton symport (EC 2.A.3.1.-), encoded by Limosilactobacillus_vaginalis_MAG_02__testmultiplegenomes.RAST.CDS.944.
- L-Serine [extracellular_0] + H+ [extracellular_0] ⇌ L-Serine [cytosol_0] + H+ [cytosol_0]. SERt2 (EC 2.A.42.-.-), encoded by Limosilactobacillus_vaginalis_MAG_02__testmultiplegenomes.RAST.CDS.944.
- H+ [extracellular_0] + Carnitine [extracellular_0] ⇌ H+ [cytosol_0] + Carnitine [cytosol_0]. L-carnitine outward transport (H+ antiport), encoded by Limosilactobacillus_vaginalis_MAG_02__testmultiplegenomes.RAST.CDS.93.
- H2O [cytosol_0] + ATP [cytosol_0] + D-Methionine [extracellular_0] → ADP [cytosol_0] + Phosphate [cytosol_0] + H+ [cytosol_0] + D-Methionine [cytosol_0]. D methionine transport via ABC system (EC 7.4.2.j), encoded by Limosilactobacillus_vaginalis_MAG_02__testmultiplegenomes.RAST.CDS.1063 and Limosilactobacillus_vaginalis_MAG_02__testmultiplegenomes.RAST.CDS.1064.
- L-Aspartate [extracellular_0] + H+ [extracellular_0] ⇌ L-Aspartate [cytosol_0] + H+ [cytosol_0]. Aspartate-H+ symport, encoded by Limosilactobacillus_vaginalis_MAG_02__testmultiplegenomes.RAST.CDS.959.
- H2O [cytosol_0] + ATP [cytosol_0] + Putrescine [extracellular_0] → ADP [cytosol_0] + Phosphate [cytosol_0] + H+ [cytosol_0] + Putrescine [cytosol_0]. putrescine transport via ABC system (EC 3.6.3.31), encoded by (Limosilactobacillus_vaginalis_MAG_02__testmultiplegenomes.RAST.CDS.81 or Limosilactobacillus_vaginalis_MAG_02__testmultiplegenomes.RAST.CDS.371) or (Limosilactobacillus_vaginalis_MAG_02__testmultiplegenomes.RAST.CDS.82 or Limosilactobacillus_vaginalis_MAG_02__testmultiplegenomes.RAST.CDS.552) or (Limosilactobacillus_vaginalis_MAG_02__testmultiplegenomes.RAST.CDS.373 or Limosilactobacillus_vaginalis_MAG_02__testmultiplegenomes.RAST.CDS.1141) or Limosilactobacillus_vaginalis_MAG_02__testmultiplegenomes.RAST.CDS.372.
- Putrescine [extracellular_0] + H+ [extracellular_0] ⇌ H+ [cytosol_0] + Putrescine [cytosol_0]. Transport of putrescine extracellular, encoded by unknown gene.
- H+ [extracellular_0] + XAN [extracellular_0] ⇌ H+ [cytosol_0] + XAN [cytosol_0]. Xanthine ion-coupled transport (EC 2.A.40.-.-), encoded by Limosilactobacillus_vaginalis_MAG_02__testmultiplegenomes.RAST.CDS.549 or Limosilactobacillus_vaginalis_MAG_02__testmultiplegenomes.RAST.CDS.548.
- H+ [extracellular_0] + Riboflavin [extracellular_0] ⇌ H+ [cytosol_0] + Riboflavin [cytosol_0]. riboflavin transport in via proton symport, encoded by Limosilactobacillus_vaginalis_MAG_02__testmultiplegenomes.RAST.CDS.632.
- H+ [extracellular_0] + D-Alanine [extracellular_0] ⇌ H+ [cytosol_0] + D-Alanine [cytosol_0]. D alanine transport via proton symport (EC 2.A.3.1.-), encoded by Limosilactobacillus_vaginalis_MAG_02__testmultiplegenomes.RAST.CDS.944 or Limosilactobacillus_vaginalis_MAG_02__testmultiplegenomes.RAST.CDS.944.
- H2O [cytosol_0] + ATP [cytosol_0] + fe3 [extracellular_0] → ADP [cytosol_0] + Phosphate [cytosol_0] + H+ [cytosol_0] + fe3 [cytosol_0]. ATP phosphohydrolase ferric ion transporting (EC 3.6.3.30, 7.2.2.e), encoded by unknown gene.
- H+ [extracellular_0] + BET [extracellular_0] ⇌ H+ [cytosol_0] + BET [cytosol_0]. Glycine betaine transport via proton symport reversible (EC 2.A.1.6.-), encoded by Limosilactobacillus_vaginalis_MAG_02__testmultiplegenomes.RAST.CDS.93.
- Mn2+ [extracellular_0] + H+ [extracellular_0] → Mn2+ [cytosol_0] + H+ [cytosol_0]. manganese transport in via proton symport (EC 2.A.55.-.-), encoded by Limosilactobacillus_vaginalis_MAG_02__testmultiplegenomes.RAST.CDS.251 or Limosilactobacillus_vaginalis_MAG_02__testmultiplegenomes.RAST.CDS.420 or Limosilactobacillus_vaginalis_MAG_02__testmultiplegenomes.RAST.CDS.250 or Limosilactobacillus_vaginalis_MAG_02__testmultiplegenomes.RAST.CDS.625.
- Co2+ [cytosol_0] ⇌ Co2+ [extracellular_0]. cobalt (Co+2) transport via diffusion (extracellular to periplasm), encoded by Limosilactobacillus_vaginalis_MAG_02__testmultiplegenomes.RAST.CDS.546.
- H2O [cytosol_0] + ATP [cytosol_0] + L-Methionine S-oxide [extracellular_0] → ADP [cytosol_0] + Phosphate [cytosol_0] + H+ [cytosol_0] + L-Methionine S-oxide [cytosol_0]. L-methionine S-oxide transport via ABC system, encoded by Limosilactobacillus_vaginalis_MAG_02__testmultiplegenomes.RAST.CDS.1063 and Limosilactobacillus_vaginalis_MAG_02__testmultiplegenomes.RAST.CDS.1064.
- Cl- [cytosol_0] ⇌ Cl- [extracellular_0]. chloride (Cl-1) transport via diffusion (extracellular to periplasm), encoded by Limosilactobacillus_vaginalis_MAG_02__testmultiplegenomes.RAST.CDS.8 or Limosilactobacillus_vaginalis_MAG_02__testmultiplegenomes.RAST.CDS.8.
- H2O [cytosol_0] + ATP [cytosol_0] + Hg2+ [cytosol_0] → ADP [cytosol_0] + Phosphate [cytosol_0] + H+ [cytosol_0] + Hg2+ [extracellular_0]. Mercury (Hg+2) ABC transporter (periplasm), encoded by Limosilactobacillus_vaginalis_MAG_02__testmultiplegenomes.RAST.CDS.67 or Limosilactobacillus_vaginalis_MAG_02__testmultiplegenomes.RAST.CDS.249.
- 0.5 O2 [cytosol_0] + 2 H+ [cytosol_0] + Menaquinol 8 [cytosol_0] → H2O [cytosol_0] + 2 H+ [extracellular_0] + Menaquinone 8 [cytosol_0]. cytochrome oxidase bd (menaquinol-8: 2 protons) (periplasm), encoded by Limosilactobacillus_vaginalis_MAG_02__testmultiplegenomes.RAST.CDS.1201 or Limosilactobacillus_vaginalis_MAG_02__testmultiplegenomes.RAST.CDS.1200.
- H+ [extracellular_0] + Choline [extracellular_0] ⇌ H+ [cytosol_0] + Choline [cytosol_0]. choline transport via proton symport (periplasm), encoded by Limosilactobacillus_vaginalis_MAG_02__testmultiplegenomes.RAST.CDS.93.
- H+ [extracellular_0] + Uracil [extracellular_0] ⇌ H+ [cytosol_0] + Uracil [cytosol_0]. Uracil permease (EC 2.A.40.-.-), encoded by Limosilactobacillus_vaginalis_MAG_02__testmultiplegenomes.RAST.CDS.11 or Limosilactobacillus_vaginalis_MAG_02__testmultiplegenomes.RAST.CDS.11.
- H2O [cytosol_0] + ATP [cytosol_0] + L-Glutamine [extracellular_0] → ADP [cytosol_0] + Phosphate [cytosol_0] + L-Glutamine [cytosol_0] + H+ [cytosol_0]. ATP phosphohydrolase polar amino acid importing (EC 3.6.3.21, 7.4.2.1), encoded by Limosilactobacillus_vaginalis_MAG_02__testmultiplegenomes.RAST.CDS.710 or Limosilactobacillus_vaginalis_MAG_02__testmultiplegenomes.RAST.CDS.709 or Limosilactobacillus_vaginalis_MAG_02__testmultiplegenomes.RAST.CDS.709.
- H+ [extracellular_0] + L-Glutamine [extracellular_0] ⇌ L-Glutamine [cytosol_0] + H+ [cytosol_0]. L-glutamine reversible transport via proton symport, encoded by unknown gene.
- Methanol [extracellular_0] ⇌ Methanol [cytosol_0]. Methanol diffusion, encoded by unknown gene.
- H2O [cytosol_0] + ATP [cytosol_0] + Thiamin [extracellular_0] → ADP [cytosol_0] + Phosphate [cytosol_0] + H+ [cytosol_0] + Thiamin [cytosol_0]. thiamine transport via ABC system (EC 7.6.2.p), encoded by Limosilactobacillus_vaginalis_MAG_02__testmultiplegenomes.RAST.CDS.14.
- H+ [extracellular_0] + Thiamin [extracellular_0] ⇌ H+ [cytosol_0] + Thiamin [cytosol_0]. Thiamine transporter, encoded by unknown gene.
- H+ [extracellular_0] + 2 Cl- [cytosol_0] → H+ [cytosol_0] + 2 Cl- [extracellular_0]. Chlorideproton antiport, encoded by Limosilactobacillus_vaginalis_MAG_02__testmultiplegenomes.RAST.CDS.848.
- Formate [cytosol_0] + Oxalate [extracellular_0] ⇌ Formate [extracellular_0] + Oxalate [cytosol_0]. TRANS-RXN-213.ce, encoded by Limosilactobacillus_vaginalis_MAG_02__testmultiplegenomes.RAST.CDS.698.
- H+ [extracellular_0] + L-Alanine [extracellular_0] ⇌ L-Alanine [cytosol_0] + H+ [cytosol_0]. L-alanine transport in via proton symport, encoded by unknown gene.
- PAN [extracellular_0] + H+ [extracellular_0] ⇌ H+ [cytosol_0] + PAN [cytosol_0]. Pantothenate reversible transport via proton symport, encoded by unknown gene.
- L-Threonine [extracellular_0] + H+ [extracellular_0] ⇌ L-Threonine [cytosol_0] + H+ [cytosol_0]. THRt2, encoded by unknown gene.
- ATP [cytosol_0] + H2O [cytosol_0] + Heme [extracellular_0] ⇌ Heme [cytosol_0] + Phosphate [cytosol_0] + ADP [cytosol_0] + H+ [cytosol_0]. Heme transport via ABC system, encoded by unknown gene.
- Niacin [extracellular_0] ⇌ Niacin [cytosol_0]. Nicotinate transport Plasma membrane, encoded by unknown gene.
- L-Histidine [extracellular_0] + H+ [extracellular_0] ⇌ H+ [cytosol_0] + L-Histidine [cytosol_0]. HISt2, encoded by unknown gene.
- L-Isoleucine [extracellular_0] + H+ [extracellular_0] ⇌ H+ [cytosol_0] + L-Isoleucine [cytosol_0]. Branched chain amino acid:H+ symporter (Isoleucine), encoded by unknown gene.
- H+ [extracellular_0] + L-Lysine [cytosol_0] ⇌ L-Lysine [extracellular_0] + H+ [cytosol_0]. L lysine transport out via proton antiport reversible, encoded by unknown gene.
- H+ [extracellular_0] + L-Tryptophan [extracellular_0] ⇌ L-Tryptophan [cytosol_0] + H+ [cytosol_0]. L-tryptophan transport in via proton symport (EC 2.A.3.1.-), encoded by unknown gene.
- L-Tyrosine [extracellular_0] + H+ [extracellular_0] ⇌ H+ [cytosol_0] + L-Tyrosine [cytosol_0]. TYRt6 (EC 2.A.3.1.-), encoded by unknown gene.
- L-Valine [extracellular_0] + H+ [extracellular_0] ⇌ L-Valine [cytosol_0] + H+ [cytosol_0]. L-valine transport in via proton symport, encoded by unknown gene.
- L-Cysteine [extracellular_0] + H+ [extracellular_0] ⇌ H+ [cytosol_0] + L-Cysteine [cytosol_0]. L-cysteine reversible transport via proton symport, encoded by unknown gene.
- H+ [extracellular_0] + S-Adenosyl-L-methionine [extracellular_0] ⇌ S-Adenosyl-L-methionine [cytosol_0] + H+ [cytosol_0]. S adenosylmethionine permease SAM3, encoded by unknown gene.
- L-Asparagine [extracellular_0] + H+ [extracellular_0] ⇌ H+ [cytosol_0] + L-Asparagine [cytosol_0]. L-asparagine transport in via proton symport, encoded by unknown gene.
- H+ [extracellular_0] + Folate [extracellular_0] ⇌ H+ [cytosol_0] + Folate [cytosol_0]. folate transport via proton simport, encoded by unknown gene.
- Pyridoxal [extracellular_0] ⇌ Pyridoxal [cytosol_0]. Pyridoxal transport, encoded by unknown gene.
- H+ [extracellular_0] + L-Phenylalanine [extracellular_0] ⇌ L-Phenylalanine [cytosol_0] + H+ [cytosol_0]. PHEt6 (EC 2.A.3.1.-), encoded by unknown gene.
- H+ [extracellular_0] + L-Leucine [extracellular_0] ⇌ H+ [cytosol_0] + L-Leucine [cytosol_0]. Branched chain amino acid:H+ symporter (Leucine), encoded by unknown gene.
- ATP [cytosol_0] + H2O [cytosol_0] + Cbl [extracellular_0] ⇌ Phosphate [cytosol_0] + Cbl [cytosol_0] + H+ [cytosol_0] + ADP [cytosol_0]. Cob(1)alamin transport via ABC system (periplasm) (EC 3.6.3.33), encoded by unknown gene.
- L-Proline [extracellular_0] + H+ [extracellular_0] ⇌ H+ [cytosol_0] + L-Proline [cytosol_0]. L-proline transport in via proton symport, encoded by unknown gene.
- H+ [extracellular_0] + BIOT [extracellular_0] ⇌ BIOT [cytosol_0] + H+ [cytosol_0]. Biotin uptake, encoded by unknown gene.
- D-Arabinose [extracellular_0] + H2O [cytosol_0] + ATP [cytosol_0] → Phosphate [cytosol_0] + D-Arabinose [cytosol_0] + H+ [cytosol_0] + ADP [cytosol_0]. L-arabinose transport via ABC system, encoded by unknown gene.
- H+ [extracellular_0] + Stachyose [extracellular_0] → Stachyose [cytosol_0] + H+ [cytosol_0]. Stachyose transport in via proton symport, encoded by unknown gene.
- 2 H+ [extracellular_0] + Dephospho-CoA [extracellular_0] → Dephospho-CoA [cytosol_0] + 2 H+ [cytosol_0]. Dephospho-CoA transporter, encoded by unknown gene.
- Ca2+ [extracellular_0] + H+ [cytosol_0] → H+ [extracellular_0] + Ca2+ [cytosol_0]. calcium transport in/out via proton antiporter (EC 2.A.19.-.-), encoded by unknown gene.
- NH3 [cytosol_0] + K+ [extracellular_0] → NH3 [extracellular_0] + K+ [cytosol_0]. ammonium transport out via K+ antiport, encoded by unknown gene.
- H+ [extracellular_0] + Chorismate [extracellular_0] → H+ [cytosol_0] + Chorismate [cytosol_0]. chorismate transport in/out via proton symport, encoded by unknown gene.
- ddca [extracellular_0] → ddca [cytosol_0]. Fatty acid (dodecanoate) transport via facilitated irreversible diffusion (extracellular to periplasm), encoded by unknown gene.
- 1,2-Diacyl-sn-glycerol dioctadecanoyl [extracellular_0] → 1,2-Diacyl-sn-glycerol dioctadecanoyl [cytosol_0]. 1,2 diacylglycerol transport via flipping (periplasm to cytoplasm, n-C18:0), encoded by unknown gene.
- ATP [cytosol_0] + Zn2+ [extracellular_0] + H2O [cytosol_0] → Phosphate [cytosol_0] + Zn2+ [cytosol_0] + H+ [cytosol_0] + ADP [cytosol_0]. zinc transport via ABC system (EC 3.A.1.15.-, 7.2.2.s), encoded by unknown gene.
- UMP [extracellular_0] + H+ [extracellular_0] → H+ [cytosol_0] + UMP [cytosol_0]. UMP transport in via proton symport, encoded by unknown gene.
- NADP [extracellular_0] → NADP [cytosol_0]. NADP transporter, encoded by unknown gene.
- H+ [extracellular_0] + Thymidine [extracellular_0] → Thymidine [cytosol_0] + H+ [cytosol_0]. Transport of thymidine extracellular, encoded by unknown gene.
- H+ [extracellular_0] + Myristic acid [extracellular_0] → H+ [cytosol_0] + Myristic acid [cytosol_0]. Tetradecanoate transport via proton symport, encoded by unknown gene.
- GMP [extracellular_0] + H+ [extracellular_0] → H+ [cytosol_0] + GMP [cytosol_0]. GMP transport via proton symport, encoded by unknown gene.
- 4-Hydroxybenzoate [extracellular_0] + H+ [extracellular_0] → 4-Hydroxybenzoate [cytosol_0] + H+ [cytosol_0]. 4-Hydroxybenzoate transport via proton symport, encoded by unknown gene.
- H2O [cytosol_0] + ATP [cytosol_0] + Cu2+ [cytosol_0] → ADP [cytosol_0] + Phosphate [cytosol_0] + Cu2+ [extracellular_0] + H+ [cytosol_0]. Copper transporting ATPase (EC 3.6.3.-, 3.6.3.4, 3.A.3.-.-), encoded by Limosilactobacillus_vaginalis_MAG_02__testmultiplegenomes.RAST.CDS.67 or Limosilactobacillus_vaginalis_MAG_02__testmultiplegenomes.RAST.CDS.249.
- H2O [cytosol_0] + ATP [cytosol_0] + Cu2+ [extracellular_0] → ADP [cytosol_0] + Phosphate [cytosol_0] + Cu2+ [cytosol_0] + H+ [cytosol_0]. Copper transport via ABC system, encoded by Limosilactobacillus_vaginalis_MAG_02__testmultiplegenomes.RAST.CDS.67 or Limosilactobacillus_vaginalis_MAG_02__testmultiplegenomes.RAST.CDS.249.
- Formate [cytosol_0] + 2 Cytochrome-C-ox [cytosol_0] + 3 H+ [cytosol_0] → H+ [extracellular_0] + 2 Cytochrome-C-red [cytosol_0] + CO2 [cytosol_0]. sul00010_c0, encoded by unknown gene.
- 0.5 O2 [cytosol_0] + Cytochrome-C-red [cytosol_0] + 6 H+ [cytosol_0] → H2O [cytosol_0] + 4 H+ [extracellular_0] + Cytochrome-C-ox [cytosol_0]. cytochrome-c oxidase (2 protons translocated), encoded by unknown gene.
- 2 Cytochrome-C-ox [cytosol_0] + Ubiquinol-8 [cytosol_0] → 2 H+ [extracellular_0] + 2 Cytochrome-C-red [cytosol_0] + Ubiquinone-8 [cytosol_0]. cytochrome-c reductase (ubiquinol: 2 protons), encoded by unknown gene.
- L-Glutamate [extracellular_0] + Na+ [extracellular_0] ⇌ L-Glutamate [cytosol_0] + Na+ [cytosol_0]. Na plus glutamate symport, encoded by Limosilactobacillus_vaginalis_MAG_02__testmultiplegenomes.RAST.CDS.959.
- L-Glutamate [cytosol_0] + H+ [cytosol_0] → L-Glutamate [extracellular_0] + H+ [extracellular_0]. GLUt2, encoded by Limosilactobacillus_vaginalis_MAG_02__testmultiplegenomes.RAST.CDS.959.
- H2O [cytosol_0] + ATP [cytosol_0] + Spermidine [extracellular_0] → ADP [cytosol_0] + Phosphate [cytosol_0] + H+ [cytosol_0] + Spermidine [cytosol_0]. spermidine transport via ABC system (EC 3.6.3.31), encoded by (Limosilactobacillus_vaginalis_MAG_02__testmultiplegenomes.RAST.CDS.81 or Limosilactobacillus_vaginalis_MAG_02__testmultiplegenomes.RAST.CDS.371) or (Limosilactobacillus_vaginalis_MAG_02__testmultiplegenomes.RAST.CDS.82 or Limosilactobacillus_vaginalis_MAG_02__testmultiplegenomes.RAST.CDS.552) or (Limosilactobacillus_vaginalis_MAG_02__testmultiplegenomes.RAST.CDS.373 or Limosilactobacillus_vaginalis_MAG_02__testmultiplegenomes.RAST.CDS.1141) or Limosilactobacillus_vaginalis_MAG_02__testmultiplegenomes.RAST.CDS.372.
- Spermidine [cytosol_0] + H+ [extracellular_0] ⇌ H+ [cytosol_0] + Spermidine [extracellular_0]. spermidine transport in via proton antiport, encoded by unknown gene.
- H2O [cytosol_0] + ATP [cytosol_0] + Mg [extracellular_0] → ADP [cytosol_0] + Phosphate [cytosol_0] + H+ [cytosol_0] + Mg [cytosol_0]. Mg2 plus importing ATPase (EC 3.6.3.2, 7.2.2.m), encoded by unknown gene.
- Mg [cytosol_0] ⇌ Mg [extracellular_0]. magnesium transport in/out via permease (no H+) (EC 1.A.35.-.-), encoded by Limosilactobacillus_vaginalis_MAG_02__testmultiplegenomes.RAST.CDS.546.
- L-Malate [extracellular_0] + Na+ [extracellular_0] ⇌ L-Malate [cytosol_0] + Na+ [cytosol_0]. Na+/malate symporter, encoded by Limosilactobacillus_vaginalis_MAG_02__testmultiplegenomes.RAST.CDS.974 or Limosilactobacillus_vaginalis_MAG_02__testmultiplegenomes.RAST.CDS.521.
- H+ [cytosol_0] + L-Malate [cytosol_0] → H+ [extracellular_0] + L-Malate [extracellular_0]. Maltose permease MAL31 (EC 2.A.56.-.-), encoded by Limosilactobacillus_vaginalis_MAG_02__testmultiplegenomes.RAST.CDS.974 or Limosilactobacillus_vaginalis_MAG_02__testmultiplegenomes.RAST.CDS.521.